BC01_08 (blhansen/GEM_method_review): Squalene and cholesterol synthesis
Organism: an organism or community that the file does not name
3 reactions and 3 genes.
The model file names no subsystems; reactions are grouped by the subsystem or pathway that their identifiers have in BiGG, VMH, KEGG or MetaCyc, so a group may be only a fragment of its pathway.

reaction | equation | compartment | EC | gene rule | PMID
mevalonate kinase (atp) cytosol | ATP(4-) + (R)-mevalonate => (R)-5-phosphonatomevalonate(3-) + ADP(3-) + H+ | cytoplasm | - | HGNC:7530 | -
phosphomevalonate kinase, cytosol | (R)-5-phosphonatomevalonate(3-) + ATP(4-) => (R)-5-diphosphomevalonic acid + ADP(3-) | cytoplasm | - | HGNC:9141 | -
diphosphomevalonate decarboxylase, cytosol | (R)-5-diphosphomevalonic acid + ATP(4-) => ADP(3-) + CO2 + isopentenyl diphosphate(3-) + phosphate | cytoplasm | - | HGNC:7529 | -

Genes: HGNC:7529, HGNC:7530, HGNC:9141